One subsystem of KBase model GCF_000347635.1, a genome-scale metabolic model of Paraglaciecola psychrophila 170: 3 reactions and 1 gene.
The model file names no subsystems; reactions are grouped by the subsystem or pathway that their identifiers have in BiGG, VMH, KEGG or MetaCyc, so a group may be only a fragment of its pathway.

- 2 Geranylgeranyl diphosphate -> PPi + H+ + Prephytoene diphosphate in the cytosol. Geranylgeranyl-diphosphate:geranylgeranyl-diphosphate geranylgeranyltransferase (EC 2.5.1.32, 2.5.1.99), encoded by C427_RS07885. KEGG R02065.
- Prephytoene diphosphate -> PPi + H+ + 15-cis-Phytoene in the cytosol. prephytoene diphosphate:geranylgeranyl-diphosphate geranylgeranyltransferase (EC 2.5.1.32), encoded by C427_RS07885. KEGG R04218.
- Prephytoene diphosphate -> PPi + H+ + Phytoene in the cytosol. prephytoene diphosphate:geranylgeranyl-diphosphate geranylgeranyltransferase (EC 2.5.1.32), encoded by C427_RS07885. KEGG R07270.

Subsystem: Carotenoid biosynthesis